Tetrahydrobiopterin metabolism in Salmonella enterica subsp enterica serovar Enteritidis str CDC 2010K 0895
Subsystem of AGORA2 Salmonella enterica subsp enterica serovar Enteritidis str CDC 2010K 0895, a genome-scale metabolic model of Salmonella enterica subsp enterica serovar Enteritidis str CDC 2010K 0895, version 2.01. It holds 3 reactions and 2 genes.

1. 6, 7-Dihydropteridine Reductase (DHPR), EC 1.5.1.34
   6,7-dihydrobiopterin + H+ + NADH -> NAD+ + 5,6,7,8-tetrahydrobiopterin  (cytosol)
   Genes: SEEE0895_RS31285

2. GTP Cyclohydrolase I (GTPCI), EC 3.5.4.16
   GTP + H2O -> 7,8-dihydroneopterin 3-triphosphate(4-) + Formate + H+  (cytosol)
   Genes: 885384.3.2992_1.peg

3. NADPH:6, 7-Dihydropteridine Oxidoreductase Ec:1.5.1.34 (r0398)
   6,7-dihydrobiopterin + H+ + NADPH -> NADP+ + 5,6,7,8-tetrahydrobiopterin  (cytosol)
   Genes: SEEE0895_RS31285

Genes: SEEE0895_RS31285, 885384.3.2992_1.peg